Aromatic Acid Breakdown in Olsenella umbonata KHGC19
Subsystem of EMBL GEMs Olsenella umbonata KHGC19, a genome-scale metabolic model of Olsenella umbonata KHGC19. It holds 3 reactions and 3 genes.
The model file names no subsystems; reactions are grouped by the subsystem or pathway that their identifiers have in BiGG, VMH, KEGG or MetaCyc, so a group may be only a fragment of its pathway.

1. HPA permease (3HOXPACt2pp)
   H+ [periplasm] + 3 Hydroxyphenylacetic acid [periplasm] => H+ [cytosol] + 3 Hydroxyphenylacetic acid [cytosol]
   Genes: WP_078687115.1

2. HPA monooxygenase (3HPAOX), EC 1.14.14.9
   H+ + NADH + O2 + 3 Hydroxyphenylacetic acid => H2O + NAD+ + 3-4-Dihydroxyphenylacetate  (cytosol)

3. Phenylacetic acid transport via outer membrane porin (PACt1)
   Phenylacetic acid [extracellular space] <=> Phenylacetic acid [periplasm]
   Genes: WP_078686712.1 or WP_091007717.1